One subsystem of comModel (ruirnunes/MicrobialCommunity), a genome-scale metabolic model of an organism or community that the file does not name: 24 reactions and 22 genes.
The model file names no subsystems; reactions are grouped by the subsystem or pathway that their identifiers have in BiGG, VMH, KEGG or MetaCyc, so a group may be only a fragment of its pathway.

- ATP + 5-Phospho-alpha-D-ribose 1-diphosphate <=> 1-(5-Phospho-D-ribosyl)-ATP + Diphosphate in the cytoplasmic. ATP + 5-Phospho-alpha-D-ribose 1-diphosphate <=> 1-(5-Phospho-D-ribosyl)-ATP + Diphosphate, encoded by Atc_0356_acaldus.
- 1-(5-Phospho-D-ribosyl)-ATP + H2O => Diphosphate + Phosphoribosyl-AMP in the cytoplasmic. 1-(5-Phospho-D-ribosyl)-ATP + H2O => Phosphoribosyl-AMP + Diphosphate, encoded by Atc_0349_acaldus.
- H2O + Phosphoribosyl-AMP => 5-(5-Phospho-D-ribosylaminoformimino)-1-(5-phosphoribosyl)-imidazole-4-carboxamide in the cytoplasmic. Phosphoribosyl-AMP + H2O => 5-(5-Phospho-D-ribosylaminoformimino)-1-(5-phosphoribosyl)-imidazole-4-carboxamide, encoded by Atc_0349_acaldus.
- 5-(5-Phospho-D-ribosylaminoformimino)-1-(5-phosphoribosyl)-imidazole-4-carboxamide => N-(5'-Phospho-D-1'-ribulosylformimino)-5-amino-1-(5''-phospho-D-ribosyl)-4-imidazolecarboxamide in the cytoplasmic. 5-(5-Phospho-D-ribosylaminoformimino)-1-(5-phosphoribosyl)-imidazole-4-carboxamide => N-(5'-Phospho-D-1'-ribulosylformimino)-5-amino-1-(5''-phospho-D-ribosyl)-4-imidazolecarboxamide, encoded by Atc_0350_acaldus or Atc_0351_acaldus.
- N-(5'-Phospho-D-1'-ribulosylformimino)-5-amino-1-(5''-phospho-D-ribosyl)-4-imidazolecarboxamide + L-Glutamine => D-erythro-1-(Imidazol-4-yl)glycerol 3-phosphate + 1-(5'-Phosphoribosyl)-5-amino-4-imidazolecarboxamide + L-Glutamate in the cytoplasmic. N-(5'-Phospho-D-1'-ribulosylformimino)-5-amino-1-(5''-phospho-D-ribosyl)-4-imidazolecarboxamide + L-Glutamine => D-erythro-1-(Imidazol-4-yl)glycerol 3-phosphate + 1-(5'-Phosphoribosyl)-5-amino-4-imidazolecarboxamide + L-Glutamate, encoded by Atc_0350_acaldus and Atc_0352_acaldus.
- 3-(Imidazol-4-yl)-2-oxopropyl phosphate + L-Glutamate <=> L-Histidinol phosphate + 2-Oxoglutarate in the cytoplasmic. 3-(Imidazol-4-yl)-2-oxopropyl phosphate + L-Glutamate <=> L-Histidinol phosphate + 2-Oxoglutarate, encoded by Atc_0354_acaldus.
- L-Histidinol phosphate + H2O => L-Histidinol + Orthophosphate in the cytoplasmic. L-Histidinol phosphate + H2O => L-Histidinol + Orthophosphate, encoded by Atc_1375_acaldus.
- L-Histidinol + NAD+ => NADH + L-Histidinal + H+ in the cytoplasmic. L-Histidinol + NAD+ => L-Histidinal + NADH + H+, encoded by Atc_0355_acaldus.
- NAD+ + H2O + L-Histidinal => L-Histidine + NADH + H+ in the cytoplasmic. L-Histidinal + H2O + NAD+ => L-Histidine + NADH + H+, encoded by Atc_0355_acaldus.
- D-erythro-1-(Imidazol-4-yl)glycerol 3-phosphate => 3-(Imidazol-4-yl)-2-oxopropyl phosphate + H2O in the cytoplasmic. D-erythro-1-(Imidazol-4-yl)glycerol 3-phosphate => 3-(Imidazol-4-yl)-2-oxopropyl phosphate + H2O, encoded by Atc_0353_acaldus.
- L-Histidinol phosphate + H2O => L-Histidinol + Orthophosphate in the cytoplasmic. L-Histidinol phosphate + H2O => L-Histidinol + Orthophosphate, encoded by Afer_0351_aferrooxidans.
- L-Histidinol + NAD+ <=> NADH + L-Histidinal + H+ in the cytoplasmic. L-Histidinol + NAD+ <=> L-Histidinal + NADH + H+, encoded by Afer_1111_aferrooxidans.
- NAD+ + H2O + L-Histidinal => L-Histidine + NADH + H+ in the cytoplasmic. L-Histidinal + H2O + NAD+ => L-Histidine + NADH + H+, encoded by Afer_1111_aferrooxidans.
- L-Histidine => Urocanate + Ammonia in the cytoplasmic. L-Histidine => Urocanate + Ammonia, encoded by Afer_0796_aferrooxidans.
- Urocanate + H2O => 4-Imidazolone-5-propanoate in the cytoplasmic. Urocanate + H2O => 4-Imidazolone-5-propanoate, encoded by Afer_1414_aferrooxidans.
- 4-Imidazolone-5-propanoate + H2O => N-Formimino-L-glutamate in the cytoplasmic. 4-Imidazolone-5-propanoate + H2O => N-Formimino-L-glutamate, encoded by Afer_1415_aferrooxidans.
- Tetrahydrofolate + N-Formimino-L-glutamate => 5-Formiminotetrahydrofolate + L-Glutamate in the cytoplasmic. Tetrahydrofolate + N-Formimino-L-glutamate => 5-Formiminotetrahydrofolate + L-Glutamate, encoded by Afer_0329_aferrooxidans.
- L-Histidinol phosphate + 2-Oxoglutarate <=> 3-(Imidazol-4-yl)-2-oxopropyl phosphate + L-Glutamate in the cytoplasmic. L-Histidinol phosphate + 2-Oxoglutarate <=> 3-(Imidazol-4-yl)-2-oxopropyl phosphate + L-Glutamate, encoded by Afer_1110_aferrooxidans.
- N-(5'-Phospho-D-1'-ribulosylformimino)-5-amino-1-(5''-phospho-D-ribosyl)-4-imidazolecarboxamide + L-Glutamine <=> D-erythro-1-(Imidazol-4-yl)glycerol 3-phosphate + 1-(5'-Phosphoribosyl)-5-amino-4-imidazolecarboxamide + L-Glutamate in the cytoplasmic. N-(5'-Phospho-D-1'-ribulosylformimino)-5-amino-1-(5''-phospho-D-ribosyl)-4-imidazolecarboxamide + L-Glutamine <=> D-erythro-1-(Imidazol-4-yl)glycerol 3-phosphate + 1-(5'-Phosphoribosyl)-5-amino-4-imidazolecarboxamide + L-Glutamate, encoded by Afer_1108_aferrooxidans or Afer_1106_aferrooxidans.
- D-erythro-1-(Imidazol-4-yl)glycerol 3-phosphate => 3-(Imidazol-4-yl)-2-oxopropyl phosphate + H2O in the cytoplasmic. D-erythro-1-(Imidazol-4-yl)glycerol 3-phosphate => 3-(Imidazol-4-yl)-2-oxopropyl phosphate + H2O, encoded by Afer_1109_aferrooxidans.
- 1-(5-Phospho-D-ribosyl)-ATP + Diphosphate <=> ATP + 5-Phospho-alpha-D-ribose 1-diphosphate in the cytoplasmic. 1-(5-Phospho-D-ribosyl)-ATP + Diphosphate <=> ATP + 5-Phospho-alpha-D-ribose 1-diphosphate, encoded by Afer_1681_aferrooxidans.
- 1-(5-Phospho-D-ribosyl)-ATP + H2O => Diphosphate + Phosphoribosyl-AMP in the cytoplasmic. 1-(5-Phospho-D-ribosyl)-ATP + H2O => Phosphoribosyl-AMP + Diphosphate, encoded by Afer_1104_aferrooxidans.
- H2O + Phosphoribosyl-AMP => 5-(5-Phospho-D-ribosylaminoformimino)-1-(5-phosphoribosyl)-imidazole-4-carboxamide in the cytoplasmic. Phosphoribosyl-AMP + H2O => 5-(5-Phospho-D-ribosylaminoformimino)-1-(5-phosphoribosyl)-imidazole-4-carboxamide, encoded by Afer_1104_aferrooxidans.
- 5-(5-Phospho-D-ribosylaminoformimino)-1-(5-phosphoribosyl)-imidazole-4-carboxamide => N-(5'-Phospho-D-1'-ribulosylformimino)-5-amino-1-(5''-phospho-D-ribosyl)-4-imidazolecarboxamide in the cytoplasmic. 5-(5-Phospho-D-ribosylaminoformimino)-1-(5-phosphoribosyl)-imidazole-4-carboxamide => N-(5'-Phospho-D-1'-ribulosylformimino)-5-amino-1-(5''-phospho-D-ribosyl)-4-imidazolecarboxamide, encoded by Afer_1107_aferrooxidans.

Subsystem: Histidine metabolism